One subsystem of AGORA2 Escherichia coli PA48, a genome-scale metabolic model of Escherichia coli PA48, version 2.01: 17 reactions and 9 genes.

- L-alanine + H+ + Pimeloyl-CoA <=> 8-Amino-7-oxononanoate + CO2 + CoA in the cytosol. 8-amino-7-oxononanoate synthase (EC 2.3.1.47), no gene assigned.
- 8-Amino-7-oxononanoate + S-Adenosyl-L-methionine <=> S-Adenosyl-4-methylthio-2-oxobutanoate + 7,8-Diaminononanoate in the cytosol. adenosylmethionine-8-amino-7-oxononanoate transaminase (EC 2.6.1.62), encoded by 1005513.3.741.peg.
- ATP + CO2 + 7,8-Diaminononanoate => ADP + Dethiobiotin + 3 H+ + phosphate in the cytosol. dethiobiotin synthase (EC 6.3.3.3), encoded by 1005513.3.1836.peg or 1005513.3.745.peg.
- S-Adenosyl-L-methionine + Dethiobiotin + Sulfur => Biotin + 5-Deoxyadenosine + H+ + L-methionine in the cytosol. Biotin synthase (EC 2.8.1.6), encoded by 1005513.3.742.peg.
- d-biotin d-sulfoxide + H+ + NADH => Biotin + H2O + NAD+ in the cytosol. Biotin sulfoxide reductase (EC 1.-.-.-), encoded by BC52_RS00855.
- d-biotin d-sulfoxide + H+ + NADPH => Biotin + H2O + NADP+ in the cytosol. Biotin sulfoxide reductase (EC 1.-.-.-), encoded by BC52_RS00855.
- Holocarboxylase (biotin covalent bound to Lys residue of apoC) + ATP + Bicarbonate => ADP + Carboxybiotin-carboxyl-carrier protein + H+ + phosphate in the cytosol. biotin-carboxyl-carrier-protein:carbon-dioxide ligase (ADP-forming), encoded by BC52_RS06785 and BC52_RS06780 and BC52_RS06690 and unknown gene.
- S-Adenosyl-L-methionine + Malonyl-CoA => S-Adenosyl-L-homocysteine + Malonyl-CoA methyl ester in the cytosol. Malonyl-CoA methyltransferase BioC (EC 2.1.1.197), no gene assigned.
- H+ + Malonyl-[acyl-carrier protein] + Malonyl-CoA methyl ester => 3-ketoglutaryl-ACP methyl ester + CO2 + CoA in the cytosol. Malonyl-CoA condensation catalyzed by FabH, no gene assigned.
- 3-ketoglutaryl-ACP methyl ester + H+ + NADPH => 3-hydroxyglutaryl-ACP methyl ester + NADP+ in the cytosol. 3-ketoacyl-ACP-reductase (FabG), no gene assigned.
- 3-hydroxyglutaryl-ACP methyl ester => Enoylglutaryl-ACP methyl ester + H2O in the cytosol. 3-hydroxyacyl-ACP-dehydratase (FabZ), no gene assigned.
- Enoylglutaryl-ACP methyl ester + H+ + NADPH => Glutaryl-ACP methyl ester + NADP+ in the cytosol. Enoyl-ACP-reductase (FabI), no gene assigned.
- Glutaryl-ACP methyl ester + H+ + Malonyl-[acyl-carrier protein] => 3-ketopimeloyl-ACP methyl ester + acyl carrier protein + CO2 in the cytosol. Glutaryl-ACP condensation catalyzed by FabB or FabF, no gene assigned.
- 3-ketopimeloyl-ACP methyl ester + H+ + NADPH => 3-hydroxypimeloyl-ACP methyl ester + NADP+ in the cytosol. 3-ketoacyl-ACP-reductase (FabG), no gene assigned.
- 3-hydroxypimeloyl-ACP methyl ester => Enoylpimeloyl-ACP methyl ester + H2O in the cytosol. 3-hydroxyacyl-ACP-dehydratase (FabZ), no gene assigned.
- Enoylpimeloyl-ACP methyl ester + H+ + NADPH => NADP+ + Pimeloyl-ACP methyl ester in the cytosol. Enoyl-ACP-reductase (FabI), no gene assigned.
- H2O + Pimeloyl-ACP methyl ester => H+ + methanol + Pimeloyl-ACP in the cytosol. Cleavage of ester from pimeloyl-ACP methyl ester (BioH) (EC 3.1.1.85), encoded by 1005513.3.3831_4.peg.

Subsystem: Biotin metabolism